One subsystem of SRR9220356.asm1 (Gibbons-Lab/2021_microbiome_course_data), a genome-scale metabolic model of an organism or community that the file does not name: 8 reactions and 3 genes.
The model file names no subsystems; reactions are grouped by the subsystem or pathway that their identifiers have in BiGG, VMH, KEGG or MetaCyc, so a group may be only a fragment of its pathway.

1. FMN dependent monooxygenase  ethanesulfonate
   Ethanesulfonate + Flavin mononucleotide reduced C17H21N4O9P + O2 -> Acetaldehyde + FMN C17H19N4O9P + H2O + H+ + Sulfite  (cytosol)
   Genes: k141_98_458
   MetaNetX MNXR99486

2. Sulfite reductase  NADPH2, EC 1.8.1.2
   3 H2O + Hydrogen sulfide + 3 Nicotinamide adenine dinucleotide phosphate <-> 5 H+ + 3 Nicotinamide adenine dinucleotide phosphate - reduced + Sulfite  (cytosol)
   Genes: k141_64_216 or k141_64_217
   Rhea 13801, 13802; KEGG R00858; MetaNetX MNXR104650

3. FMN dependent monooxygenase  butanesulfonate
   Butanesulfonate + Flavin mononucleotide reduced C17H21N4O9P + O2 -> Butanal + FMN C17H19N4O9P + H2O + H+ + Sulfite  (cytosol)
   Genes: k141_98_458
   MetaNetX MNXR99488

4. FMN dependent monooxygenase  hexanesulfonate
   Flavin mononucleotide reduced C17H21N4O9P + Hexanesulfonate + O2 -> FMN C17H19N4O9P + H2O + H+ + Hexanal + Sulfite  (cytosol)
   Genes: k141_98_458
   MetaNetX MNXR99490

5. FMN dependent monooxygenase  taurine
   Flavin mononucleotide reduced C17H21N4O9P + O2 + Taurine -> Aminoacetaldehyde C2H5NO + FMN C17H19N4O9P + H2O + H+ + Sulfite  (cytosol)
   Genes: k141_98_458
   MetaNetX MNXR99492

6. FMN dependent monooxygenase  sulfoacetate
   Flavin mononucleotide reduced C17H21N4O9P + O2 + Sulfoacetate -> FMN C17H19N4O9P + Glyoxylate + H2O + H+ + Sulfite  (cytosol)
   Genes: k141_98_458
   MetaNetX MNXR99494

7. FMN dependent monooxygenase  isethionate
   Flavin mononucleotide reduced C17H21N4O9P + Isethionate + O2 -> FMN C17H19N4O9P + Glycolaldehyde + H2O + H+ + Sulfite  (cytosol)
   Genes: k141_98_458
   MetaNetX MNXR99496

8. FmnRD dependent monooxygenase  methanesulfonate
   Flavin mononucleotide reduced C17H21N4O9P + Methanesulfonate + O2 -> Formaldehyde + FMN C17H19N4O9P + H2O + H+ + Sulfite  (cytosol)
   Genes: k141_98_458
   MetaNetX MNXR99497

Genes: k141_98_458, k141_64_216, k141_64_217

Subsystem: Phosphate and sulfur